Amino sugar and nucleotide sugar metabolism in Clostridiales bacterium
Subsystem of . (ModelSEED/MicrobiomeNotebooks), a genome-scale metabolic model of Clostridiales bacterium. It holds 14 reactions and 20 genes.
The model file names no subsystems; reactions are grouped by the subsystem or pathway that their identifiers have in BiGG, VMH, KEGG or MetaCyc, so a group may be only a fragment of its pathway.

1. N-Acetylneuraminate pyruvate-lyase (N-acetyl-D-mannosamine-forming), EC 2.7.1.59, 4.1.3.3, 4.2.1.66
   Neu5Ac <=> Pyruvate + N-Acetyl-D-mannosamine  (cytosol)
   Genes: HJBCNJ_10810

2. ATP:N-acyl-D-mannosamine 6-phosphotransferase, EC 2.7.1.60
   ATP + N-Acetyl-D-mannosamine => ADP + H+ + N-Acetylmannosamine 6-phosphate  (cytosol)
   Genes: HJBCNJ_12085

3. N-acetyl-D-glucosamine 2-epimerase, EC 2.7.1.59, 5.1.3.8
   N-Acetyl-D-glucosamine <=> N-Acetyl-D-mannosamine  (cytosol)
   Genes: HJBCNJ_10840 or HJBCNJ_14265

4. N-Acetyl-D-glucosamine-6-phosphate amidohydrolase, EC 3.5.1.25
   H2O + N-Acetyl-D-glucosamine 6-phosphate <=> Acetate + D-Glucosamine phosphate  (cytosol)
   Genes: HJBCNJ_07460 or HJBCNJ_10795 or HJBCNJ_10800

5. D-glucosamine-6-phosphate aminohydrolase (ketol isomerizing), EC 3.5.99.6
   H2O + D-Glucosamine phosphate => NH3 + D-fructose-6-phosphate  (cytosol)
   Genes: HJBCNJ_07425 or HJBCNJ_10805 or HJBCNJ_20245

6. D-Glucosamine 1-phosphate 1,6-phosphomutase, EC 5.4.2.10
   D-Glucosamine1-phosphate <=> D-Glucosamine phosphate  (cytosol)
   Genes: HJBCNJ_12415 or HJBCNJ_19000

7. UDP-N-acetylmuramate:NADP+ oxidoreductase, EC 1.1.1.158, 1.3.1.98
   NADP + UDP-MurNAc <=> NADPH + H+ + UDP-N-acetylglucosamine enolpyruvate  (cytosol)
   Genes: HJBCNJ_21170 or HJBCNJ_21170

8. chitobiose N-acetylglucosaminohydrolase, EC 3.2.1.52
   H2O + Chitobiose => 2 N-Acetyl-D-glucosamine  (cytosol)
   Genes: HJBCNJ_17150

9. Acetyl-CoA:D-glucosamine-1-phosphate N-acetyltransferase, EC 2.3.1.157
   Acetyl-CoA + D-Glucosamine1-phosphate => CoA + H+ + N-Acetyl-D-glucosamine1-phosphate  (cytosol)
   Genes: (HJBCNJ_13285 or HJBCNJ_17400) and (HJBCNJ_13285 or HJBCNJ_17400)

10. UTP:N-acetyl-alpha-D-glucosamine-1-phosphate uridylyltransferase, EC 2.7.7.23
   UTP + N-Acetyl-D-glucosamine1-phosphate => PPi + UDP-N-acetylglucosamine  (cytosol)
   Genes: (HJBCNJ_13285 or HJBCNJ_17400) and (HJBCNJ_13285 or HJBCNJ_17400)

11. UDP-N-acetyl-D-glucosamine 2-epimerase, EC 3.2.1.183, 5.1.3.14
   H2O + UDP-N-acetylglucosamine => UDP + N-Acetyl-D-mannosamine  (cytosol)
   Genes: HJBCNJ_21985

12. UDP-N-acetyl-D-glucosamine 2-epimerase, EC 5.1.3.14
   UDP-N-acetylglucosamine <=> UDP-N-acetyl-D-mannosamine  (cytosol)
   Genes: HJBCNJ_21985

13. Phosphoenolpyruvate:UDP-N-acetyl-D-glucosamine 1-carboxyvinyl-transferase, EC 2.5.1.7
   UDP-N-acetylglucosamine + Phosphoenolpyruvate => Phosphate + UDP-N-acetylglucosamine enolpyruvate  (cytosol)
   Genes: HJBCNJ_03075 or HJBCNJ_03225 or HJBCNJ_19015

14. UDP-N-acetyl-D-glucosamine 4-epimerase, EC 5.1.3.2, 5.1.3.7
   UDP-N-acetylglucosamine => UDP-N-acetyl-D-galactosamine  (cytosol)

Genes: HJBCNJ_10810, HJBCNJ_21985, HJBCNJ_07460, HJBCNJ_10795, HJBCNJ_10800, HJBCNJ_12085, HJBCNJ_07425, HJBCNJ_10805, HJBCNJ_20245, HJBCNJ_21170, HJBCNJ_03075, HJBCNJ_03225, HJBCNJ_19015, HJBCNJ_17150, HJBCNJ_13285, HJBCNJ_17400, HJBCNJ_10840, HJBCNJ_14265, HJBCNJ_12415, HJBCNJ_19000